A KEGG organism pathway
Organism: Blochmannia endosymbiont of Camponotus (Colobopsis) obliquus 757 (Prokaryotes > Bacteria > Enterobacteria > Blochmanniella)
Projected from a reference pathway through KEGG orthologs, so not all of it need apply to this organism.

## Reaction sequence 1
Step 1: ADP => dADP. dADP + Thioredoxin disulfide + H2O <=> Thioredoxin + ADP (R02017, EC 1.17.4.1). Catalysed by ribonucleoside-diphosphate reductase alpha chain: nrdA (BOBLI757_483); ribonucleoside-diphosphate reductase beta chain: nrdB (BOBLI757_484).
Step 2: dADP <=> dATP. ATP + dADP <=> ADP + dATP (R01137, EC 2.7.4.6). Catalysed by nucleoside-diphosphate kinase: ndk (BOBLI757_539).
Step 3: New starting compound: GDP => dGDP. dGDP + Thioredoxin disulfide + H2O <=> GDP + Thioredoxin (R02019, EC 1.17.4.1). Catalysed by ribonucleoside-diphosphate reductase alpha chain: nrdA; ribonucleoside-diphosphate reductase beta chain: nrdB.
Step 4: dGDP <=> dGTP. ATP + dGDP <=> ADP + dGTP (R01857, EC 2.7.4.6). Catalysed by nucleoside-diphosphate kinase: ndk.
Step 5: New starting compound: CDP => dCDP. dCDP + Thioredoxin disulfide + H2O <=> Thioredoxin + CDP (R02024, EC 1.17.4.1). Catalysed by ribonucleoside-diphosphate reductase alpha chain: nrdA; ribonucleoside-diphosphate reductase beta chain: nrdB.
Step 6: dCDP <=> dCTP. ATP + dCDP <=> ADP + dCTP (R02326, EC 2.7.4.6). Catalysed by nucleoside-diphosphate kinase: ndk.
Step 7: New starting compound: UDP <=> dUDP. dUDP + Thioredoxin disulfide + H2O <=> Thioredoxin + UDP (R02018, EC 1.17.4.1). Catalysed by ribonucleoside-diphosphate reductase alpha chain: nrdA; ribonucleoside-diphosphate reductase beta chain: nrdB.
Step 8: dUDP <=> dUTP. ATP + dUDP <=> ADP + dUTP (R02331, EC 2.7.4.6). Catalysed by nucleoside-diphosphate kinase: ndk.

## Reaction sequence 2
Step 1: IMP => Xanthosine 5'-phosphate. IMP + NAD+ + H2O <=> Xanthosine 5'-phosphate + NADH + H+ (R01130, EC 1.1.1.205). Catalysed by IMP dehydrogenase: guaB (BOBLI757_531).
Step 2: Xanthosine 5'-phosphate => GMP. ATP + Xanthosine 5'-phosphate + Ammonia <=> AMP + Diphosphate + GMP (R01230, EC 6.3.5.2). Catalysed by GMP synthase (glutamine-hydrolysing): guaA (BOBLI757_530). Alternatively: ATP + Xanthosine 5'-phosphate + L-Glutamine + H2O <=> AMP + Diphosphate + GMP + L-Glutamate (R01231, EC 6.3.5.2). Catalysed by GMP synthase (glutamine-hydrolysing): guaA.
Step 3: GMP <=> GDP. ATP + GMP <=> ADP + GDP (R00332, EC 2.7.4.8). Catalysed by guanylate kinase: gmk (BOBLI757_628).
Step 4: GDP <=> GTP. ATP + GDP <=> ADP + GTP (R00330, EC 2.7.4.6). Catalysed by nucleoside-diphosphate kinase: ndk.

## Reaction sequence 3
Step 1: UMP <=> UDP. ATP + UMP <=> ADP + UDP (R00158, EC 2.7.4.22). Catalysed by uridylate kinase: pyrH (BOBLI757_275).
Step 2: UDP <=> UTP. ATP + UDP <=> ADP + UTP (R00156, EC 2.7.4.6). Catalysed by nucleoside-diphosphate kinase: ndk.
Step 3: UTP => CTP. ATP + UTP + Ammonia <=> ADP + Orthophosphate + CTP (R00571, EC 6.3.4.2). Catalysed by CTP synthase: pyrG (BOBLI757_156). Alternatively: ATP + UTP + L-Glutamine + H2O <=> ADP + Orthophosphate + CTP + L-Glutamate (R00573, EC 6.3.4.2). Catalysed by CTP synthase: pyrG.
Step 4: CTP <=> CDP. ATP + CDP <=> ADP + CTP (R00570, EC 2.7.4.6). Catalysed by nucleoside-diphosphate kinase: ndk.

## Reaction sequence 4
Step 1: IMP => N6-(1,2-Dicarboxyethyl)-AMP. GTP + IMP + L-Aspartate <=> GDP + Orthophosphate + N6-(1,2-Dicarboxyethyl)-AMP (R01135, EC 6.3.4.4). Catalysed by adenylosuccinate synthase: purA (BOBLI757_084).
Step 2: N6-(1,2-Dicarboxyethyl)-AMP => AMP. N6-(1,2-Dicarboxyethyl)-AMP <=> Fumarate + AMP (R01083, EC 4.3.2.2). Catalysed by adenylosuccinate lyase: purB (BOBLI757_395).
Step 3: AMP <=> ADP. ATP + AMP <=> 2 ADP (R00127, EC 2.7.4.3). Catalysed by adenylate kinase: adk (BOBLI757_306).
Step 4: ADP <=> ATP. ATP + NDP <=> ADP + Nucleoside triphosphate (R00331, EC 2.7.4.6). Catalysed by nucleoside-diphosphate kinase: ndk.

## Reaction sequence 5 (genes listed for only part of it)
Step 1: UDP <=> dUDP. Reaction R02018 (nrdA, nrdB), as in step 7 of reaction sequence 1.
Step 2: dUDP <=> dUTP. Reaction R02331 (ndk), as in step 8 of reaction sequence 1.
Step 3: dUTP => dUMP. dUTP + H2O <=> dUMP + Diphosphate (R02100, EC 3.6.1.23). Catalysed by dUTP diphosphatase: dut (BOBLI757_625).
Step 4: dUMP => dTMP. Reaction R02101 or R06613. No gene is listed for this step.
Step 5: dTMP => dTDP. ATP + dTMP <=> ADP + dTDP (R02094, EC 2.7.4.9). Catalysed by dTMP kinase: tmk (BOBLI757_404).
Step 6: dTDP <=> dTTP. ATP + dTDP <=> ADP + dTTP (R02093, EC 2.7.4.6). Catalysed by nucleoside-diphosphate kinase: ndk.

## Further reactions
  Adenine <=> AMP. AMP + Diphosphate <=> Adenine + 5-Phospho-alpha-D-ribose 1-diphosphate (R00190, EC 2.4.2.7). Catalysed by adenine phosphoribosyltransferase: apt (BOBLI757_304).
  dGMP <=> dGDP. ATP + dGMP <=> ADP + dGDP (R02090, EC 2.7.4.8). Catalysed by guanylate kinase: gmk.
  Uracil => UMP. UMP + Diphosphate <=> Uracil + 5-Phospho-alpha-D-ribose 1-diphosphate (R00966, EC 2.4.2.9). Catalysed by uracil phosphoribosyltransferase: upp (BOBLI757_523).
  CMP <=> CDP. ATP + CMP <=> ADP + CDP (R00512, EC 2.7.4.25). Catalysed by CMP/dCMP kinase: cmk (BOBLI757_384).
  dUMP => dUDP. ATP + dUMP <=> ADP + dUDP (R02098, EC 2.7.4.9). Catalysed by dTMP kinase: tmk.
  Deoxyuridine => dUMP. ATP + Deoxyuridine <=> ADP + dUMP (R02099, EC 2.7.1.21). Catalysed by thymidine kinase: tdk (BOBLI757_437).
  dCMP <=> dCDP. ATP + dCMP <=> ADP + dCDP (R01665, EC 2.7.4.25). Catalysed by CMP/dCMP kinase: cmk.
  Thymidine => dTMP. ATP + Thymidine <=> ADP + dTMP (R01567, EC 2.7.1.21). Catalysed by thymidine kinase: tdk.
  dIDP <=> dITP. ATP + dIDP <=> ADP + dITP (R03530, EC 2.7.4.6). Catalysed by nucleoside-diphosphate kinase: ndk.
  IDP <=> ITP. ATP + IDP <=> ADP + ITP (R00722, EC 2.7.4.6). Catalysed by nucleoside-diphosphate kinase: ndk.
  dAMP <=> dADP. ATP + dAMP <=> ADP + dADP (R01547, EC 2.7.4.3). Catalysed by adenylate kinase: adk.

This pathway is Nucleotide metabolism - Blochmannia endosymbiont of Camponotus (Colobopsis) obliquus 757.
KEGG pathway ben01232
Class: Pathway map

## Modules complete in this genome
  Adenine ribonucleotide biosynthesis, IMP => ADP,ATP (M00049)
  Guanine ribonucleotide biosynthesis, IMP => GDP,GTP (M00050)
  Pyrimidine ribonucleotide biosynthesis, UMP => UDP/UTP,CDP/CTP (M00052)
  Deoxyribonucleotide biosynthesis, ADP/GDP/CDP/UDP => dATP/dGTP/dCTP/dUTP (M00053)
